Cardiolipin Biosynthesis CL(16:0/16:0/16:1(9Z)/18:0) (SMP0077163, PW078179)

Organism: Bos taurus
Category: Metabolite Pathway / Metabolic
Propagated by homology from SMP0026966

Reactions and transport
1. NADH + Dihydroxyacetone phosphate + Hydrogen Ion => NAD + Glycerol 3-phosphate; enzyme: Glycerol-3-phosphate dehydrogenase [NAD(+)], cytoplasmic (GPD1)
2. Palmityl-CoA + Glycerol 3-phosphate => Coenzyme A + LPA(16:0/0:0); enzyme: Dihydroxyacetone phosphate acyltransferase (GNPAT)
3. Palmityl-CoA + LPA(16:0/0:0) => Coenzyme A + PA(16:0/16:0); enzyme: 1-acyl-sn-glycerol-3-phosphate acyltransferase delta (AGPAT4)
4. Transport: PA(16:0/16:0) [Mitochondrial Outer Membrane] => PA(16:0/16:0) [Mitochondrial Inner Membrane]
5. Cytidine triphosphate + PA(16:0/16:0) => Pyrophosphate + CDP-DG(16:0/16:0); enzyme: Phosphatidate cytidylyltransferase 2 (CDS2); EC 2.7.7.41
6. Glycerol 3-phosphate + CDP-DG(16:0/16:0) => Cytidine monophosphate + PGP(16:0/16:0); enzyme: CDP-diacylglycerol--glycerol-3-phosphate 3-phosphatidyltransferase, mitochondrial (PGS1); EC 2.7.8.5
7. Water + PGP(16:0/16:0) => PG(16:0/16:0) + Phosphate; enzyme: Protein tyrosine phosphatase, mitochondrial 1 (PTPMT1)
8. PG(16:0/16:0) + CDP-DG(16:1(9Z)/18:0) => Cytidine monophosphate + CL(16:0/16:0/16:1(9Z)/18:0); enzyme: CRLS1 protein (CRLS1)

Linked pathways
Glycolysis via Dihydroxyacetone phosphate

Proteins
Glycerol-3-phosphate dehydrogenase [NAD(+)], cytoplasmic (GPD1, Q5EA88); Phosphatidate cytidylyltransferase 2 (CDS2, A0JNC1); Dihydroxyacetone phosphate acyltransferase (GNPAT, A4IF87); CDP-diacylglycerol--glycerol-3-phosphate 3-phosphatidyltransferase, mitochondrial (PGS1, Q2KJ28); CRLS1 protein (CRLS1, A5PJS7); Protein tyrosine phosphatase, mitochondrial 1 (PTPMT1, Q2NKZ7); 1-acyl-sn-glycerol-3-phosphate acyltransferase delta (AGPAT4, Q5E9R2)

Metabolites
CDP-DG(16:0/16:0); CDP-DG(16:1(9Z)/18:0); CL(16:0/16:0/16:1(9Z)/18:0); Coenzyme A; Cytidine monophosphate; Cytidine triphosphate; Dihydroxyacetone phosphate; Glycerol 3-phosphate; Hydrogen Ion; LPA(16:0/0:0); NAD; NADH; PA(16:0/16:0); PG(16:0/16:0); PGP(16:0/16:0); Palmityl-CoA; Phosphate; Pyrophosphate; Water

Summary
Cardiolipin (CL) is an important component of the inner mitochondrial membrane where it constitutes about 20% of the total lipid composition. It is essential for the optimal function of numerous enzymes that are involved in mitochondrial energy metabolism. (Wikipedia) Cardiolipin biosynthesis occurs mainly in the mitochondria, but there also exists an alternative synthesis route for CDP-diacylglycerol that takes place in the endoplasmic reticulum. This second route may supplement this pathway. All membrane-localized enzymes are coloured dark green in the image. First, dihydroxyacetone phosphate (or glycerone phosphate) from glycolysis is used by the cytosolic enzyme glycerol-3-phosphate dehydrogenase [NAD(+)] to synthesize sn-glycerol 3-phosphate. Second, the mitochondrial outer membrane enzyme glycerol-3-phosphate acyltransferase esterifies an acyl-group to the sn-1 position of sn-glycerol 3-phosphate to form 1-acyl-sn-glycerol 3-phosphate (lysophosphatidic acid or LPA). Third, the enzyme 1-acyl-sn-glycerol-3-phosphate acyltransferase converts LPA into phosphatidic acid (PA or 1,2-diacyl-sn-glycerol 3-phosphate) by esterifying an acyl-group to the sn-2 position of the glycerol backbone. PA is then transferred to the inner mitochondrial membrane to continue cardiolipin synthesis. Fourth, magnesium-dependent phosphatidate cytidylyltransferase catalyzes the conversion of PA into CDP-diacylglycerol. Fifth, CDP-diacylglycerol--glycerol-3-phosphate 3-phosphatidyltransferase synthesizes phosphatidylglycerophosphate (PGP). Sixth, phosphatidylglycerophosphatase and protein-tyrosine phosphatase dephosphorylates PGP to form phosphatidylglycerol (PG). Last, cardiolipin synthase catalyzes the synthesis of cardiolipin by transferring a phosphatidyl group from a second CDP-diacylglycerol to PG. It requires a divalent metal cation cofactor.

References
PMID 22409430, PMID 16305752, PMID 19393038